The Consensus Genome-Scale Metabolic Model of Yeast (hongzhonglu/digital_cell_course), a genome-scale metabolic model of Saccharomyces cerevisiae S288C: subsystems with one or two reactions

Biotin metabolism
- H+ + L-alanine + pimeloyl-CoA → 8-amino-7-oxononanoate + CO2 + CoA in the cytoplasm. 8-amino-7-oxononanoate synthase, no gene assigned. PMID 16269718. model.S(601,77) curated (PR #222)

Fatty acid degradation
- 2 acetyl-CoA ⇌ acetoacetyl-CoA + CoA in the cytoplasm. acetyl-CoA C-acetyltransferase (EC 2.3.1.9), encoded by ERG10 [YPL028W].
- 2 acetyl-CoA ⇌ acetoacetyl-CoA + CoA in the mitochondrion. acetyl-CoA C-acetyltransferase (EC 2.3.1.9), encoded by ERG10 [YPL028W].

Glycosylphosphatidylinositol (gpi)-anchor biosynthesis
- 6-O-[alpha-D-mannosyl-(1->4)-alpha-D-glucosaminyl]-O-acyl-1-phosphatidyl-1D-myo-inositol + phosphatidylethanolamine backbone ⇌ 6-O-{2-O-[(2-aminoethyl)phosphoryl]-alpha-D-mannosyl-(1->4)-alpha-D-glucosaminyl}-O-acyl-1-phosphatidyl-1D-myo-inositol in the endoplasmic reticulum. GPI-anchor assembly, step 6 (EC 2.-.-.-), encoded by MCD4 [YKL165C]. PMID 11102867.
- 6-O-{alpha-D-mannosyl-(1->6)-2-O-[(2-aminoethyl)phosphoryl]-alpha-D-mannosyl-(1->4)-alpha-D-glucosaminyl}-O-acyl-1-phosphatidyl-1D-myo-inositol + dolichyl D-mannosyl phosphate ⇌ 6-O-{alpha-D-mannosyl-(1->2)-alpha-D-mannosyl-(1->6)-2-O-[(2-aminoethyl)phosphoryl]-alpha-D-mannosyl-(1->4)-alpha-D-glucosaminyl}-O-acyl-1-phosphatidyl-1D-myo-inositol in the endoplasmic reticulum. GPI-anchor assembly, step 8 (EC 2.4.1.-), encoded by GPI10 [YGL142C]. PMID 11102867.

Propanoate metabolism
- (2S,3R)-3-hydroxybutane-1,2,3-tricarboxylic acid → pyruvate + succinate in the mitochondrion. methylisocitrate lyase (EC 4.1.3.30), encoded by ICL2 [YPR006C]. PMID 16332871.
- dihydroxyacetone phosphate → methylglyoxal + phosphate in the cytoplasm. methylglyoxal synthase, no gene assigned.

Superoxide metabolism
- 2 H+ + 2 superoxide → hydrogen peroxide + oxygen in the mitochondrion. superoxide:superoxide oxidoreductase (EC 1.15.1.1), encoded by SOD2 [YHR008C]. added after new annotation (PR #142) | rxnDirection curated (PR #227)
- 2 H+ + 2 superoxide → hydrogen peroxide + oxygen in the cytoplasm. superoxide:superoxide oxidoreductase (EC 1.15.1.1), encoded by SOD1 [YJR104C]. added after new annotation (PR #142) | rxnDirection curated (PR #227)

Transport [m, v]
- Zn(2+) [mitochondrion] ⇌ Zn(2+) [vacuole]. Zinc transporter YKE4, encoded by ZRC1 [YMR243C] or COT1 [YOR316C]. added after new annotation (PR #142)

Cellular response to anaerobic conditions
- fumarate + H+ + NADH → NAD + succinate in the mitochondrion. succinate:NAD+ oxidoreductase (EC 1.3.1.6), encoded by OSM1 [YJR051W]. added after new annotation (PR #142) | rxnDirection curated (PR #227)

Taurine and hypotaurine metabolism
- H2O + cysteamine S-phosphate → phosphate + cysteamine in the cytoplasm. alkaline phosphatase (EC 3.1.3.-), no gene assigned. added after the Biolog update (PR #149); rhea:37251;cysteamine S-phosphate_P Source
- oxygen + cysteamine → H+ + hypotaurine in the cytoplasm. Cysteamine:oxygen oxidoreductase (EC 1.13.11.19), no gene assigned. added after the Biolog update (PR #149); rhea:14409;cysteamine S-phosphate_P Source